One subsystem of AGORA2 Acinetobacter baumannii AB 909 01 7, a genome-scale metabolic model of Acinetobacter baumannii AB 909 01 7, version 2.01: 34 reactions and 19 genes.

- Ethanolamine => Acetaldehyde + Ammonium in the cytosol. Ethanolamine ammonia-lyase (EC 4.3.1.7), encoded by B765_RS0111195 or B765_RS0111190.
- Acetyl-CoA + D-Glucosamine 1-phosphate => N-Acetyl-D-glucosamine 1-phosphate + CoA + H+ in the cytosol. glucosamine-1-phosphate N-acetyltransferase (EC 2.3.1.157), encoded by 1221269.3.3336_5_4.peg.
- ATP + Ammonium + Undecaprenyl-diphospho-N-acetylmuramoyl-(N-acetylglucosamine)-L-alanyl-D-glutamyl-L-lysyl-D-alanyl-D-alanine => ADP + H+ + phosphate + Undecaprenyl-diphospho-N-acetylmuramoyl-(N-acetylglucosamine)-L-alanyl-D-glutaminyl-L-lysyl-D-alanyl-D-alanine in the cytosol. glutamine synthetase (uaaAgld) (EC 6.3.1.2), encoded by B765_RS0117765.
- 3-hydroxyadipyl-CoA + NAD+ => 2 H+ + NADH + 3-Oxoadipyl-CoA in the cytosol. 3-hydroxybutyryl-CoA dehydrogenase (EC 1.1.1.157), no gene assigned.
- Glycerol 3-phosphate + fa6coa,Iso-C16:0 CoA Isohexadecanoyl-CoA <=> 1-hexadecanoyl-sn-glycerol 3-phosphate + CoA in the cytosol. Hexadecanoyl(palmitoyl)-glycerol-3-phosphate O-acyltransferase, encoded by B765_RS0114605.
- D-Glucosamine 1-phosphate <=> D-Glucosamine 6-phosphate in the cytosol. phosphoglucosamine mutase (EC 5.4.2.10), encoded by 1221269.3.1027_3.peg.
- Prenol-45n teichoic acid + 45 UDPglucose <=> 45 H+ + Prenol-45n teichoic acid-glucose substituted + 45 UDP in the cytosol. Polyglycerol-phosphate alpha-glucosyltransferase, encoded by B765_RS0108415 or B765_RS0111840.
- Glycerol 3-phosphate + Stearoyl-CoA (n-C18:0CoA) => 1-octadecanoyl-sn-glycerol 3-phosphate + CoA in the cytosol. Stearoyl-glycerol-3-phosphate O-acyltransferase, encoded by B765_RS0114605.
- Glycerol 3-phosphate + Tetradecanoyl-CoA (n-C14:0CoA) <=> 1-tetradecanoyl-sn-glycerol 3-phosphate + CoA in the cytosol. Tetradecanoyl-CoA(myristoyl)-glycerol-3-phosphate O-acyltransferase, encoded by B765_RS0114605.
- dTDP-4-dehydro-6-deoxy-alpha-D-glucose(2-) => dTDP-4-dehydro-6-deoxy-L-mannose(2-) in the cytosol. DTDP-4-Dehydrorhamnose 3, 5-Epimerase (EC 5.1.3.13), no gene assigned.
- Myristoyllipoteichoic acid (n=24), linked, unsubstituted + 24 UDPglucose <=> 24 H+ + Myristoyllipoteichoic acid (n=24), linked, glucose substituted + 24 UDP in the cytosol. Myristoyl-lipoteichoic acid synthesis n=24 linked glucose substituted, encoded by B765_RS0108415 or B765_RS0111840.
- Palmitoyllipoteichoic acid (n=24), linked, unsubstituted + 24 UDPglucose <=> 24 H+ + Palmitoyllipoteichoic acid (n=24), linked, glucose substituted + 24 UDP in the cytosol. Palmitoyl-lipoteichoic acid synthesis n=24 linked glucose substituted, encoded by B765_RS0111840 or B765_RS0108415.
- Stearoyllipoteichoic acid (n=24), linked, unsubstituted + 24 UDPglucose <=> 24 H+ + Stearoyllipoteichoic acid (n=24), linked, glucose substituted + 24 UDP in the cytosol. Stearoyl-lipoteichoic acsd synthesis n=24 linked glucose substituted, encoded by B765_RS0108415 or B765_RS0111840.
- Anteisopentadecanoyllipoteichoic acid (n=24), linked, unsubstituted + 24 UDPglucose <=> Anteisopentadecanoyllipoteichoic acid (n=24), linked, glucose substituted + 24 H+ + 24 UDP in the cytosol. Anteisopentadecanoyl-lipoteichoic acid synthesis n=24 linked glucose substituted, encoded by B765_RS0108415 or B765_RS0111840.
- Anteisoheptadecanoyllipoteichoic acid (n=24), linked, unsubstituted + 24 UDPglucose <=> Anteisoheptadecanoyllipoteichoic acid (n=24), linked, glucose substituted + 24 H+ + 24 UDP in the cytosol. Anteisoheptadecanoyl-lipoteichoic acid synthesis n=24 linked glucose substituted, encoded by B765_RS0108415 or B765_RS0111840.
- Isotetradecanoyllipoteichoic acid (n=24), linked, unsubstituted + 24 UDPglucose <=> 24 H+ + Isotetradecanoyllipoteichoic acid (n=24), linked, glucose substituted + 24 UDP in the cytosol. Isotetradecanoyl-lipoteichoic acid synthesis n=24 linked glucose substituted, encoded by B765_RS0108415 or B765_RS0111840.
- Isopentadecanoyllipoteichoic acid (n=24), linked, unsubstituted + 24 UDPglucose <=> 24 H+ + Isopentadecanoyllipoteichoic acid (n=24), linked, glucose substituted + 24 UDP in the cytosol. Isopentadecanoyl-lipoteichoic acid synthesis n=24 linked glucose substituted, encoded by B765_RS0111840 or B765_RS0108415.
- Isohexadecanoyllipoteichoic acid (n=24), linked, unsubstituted + 24 UDPglucose <=> 24 H+ + Isohexadecanoyllipoteichoic acid (n=24), linked, glucose substituted + 24 UDP in the cytosol. Isohexadecanoyl-lipoteichoic acid synthesis n=24 linked glucose substituted, encoded by B765_RS0111840 or B765_RS0108415.
- Isoheptadecanoyllipoteichoic acid (n=24), linked, unsubstituted + 24 UDPglucose <=> 24 H+ + Isoheptadecanoyllipoteichoic acid (n=24), linked, glucose substituted + 24 UDP in the cytosol. Isoheptadecanoyl-lipoteichoic acid synthesis n=24 linked glucose substituted, encoded by B765_RS0111840 or B765_RS0108415.
- H+ + NADPH + UDP-N-acetyl-3-O-(1-carboxyvinyl)-D-glucosamine => NADP+ + UDP-N-acetylmuramate in the cytosol. UDP-N-acetylenolpyruvoylglucosamine reductase (EC 1.1.1.158), encoded by B765_RS0103985.
- L-alanine + ATP + UDP-N-acetylmuramate => ADP + H+ + phosphate + UDP-N-acetylmuramoyl-L-alanine in the cytosol. UDP-N-acetylmuramoyl-L-alanine synthetase (EC 6.3.2.8), encoded by B765_RS0105190.
- ATP + D-Glutamate + UDP-N-acetylmuramoyl-L-alanine => ADP + H+ + phosphate + UDP-N-acetylmuramoyl-L-alanyl-D-glutamate in the cytosol. UDP-N-acetylmuramoyl-L-alanyl-D-glutamate synthetase (EC 6.3.2.9), encoded by B765_RS0104965.
- meso-2,6-Diaminoheptanedioate + ATP + UDP-N-acetylmuramoyl-L-alanyl-D-glutamate => ADP + H+ + phosphate + UDP-N-acetylmuramoyl-L-alanyl-D-gamma-glutamyl-meso-2,6-diaminopimelate in the cytosol. UDP-N-acetylmuramoyl-L-alanyl-D-glutamyl-meso-2,6-diaminopimelate synthetase (EC 6.3.2.13), encoded by B765_RS0114050.
- D-Alanyl-D-alanine + ATP + UDP-N-acetylmuramoyl-L-alanyl-D-gamma-glutamyl-meso-2,6-diaminopimelate => ADP + H+ + phosphate + UDP-N-acetylmuramoyl-L-alanyl-D-glutamyl-meso-2,6-diaminopimeloyl-D-alanyl-D-alanine in the cytosol. UDP-N-acetylmuramoyl-L-alanyl-D-glutamyl-meso-2,6-diaminopimeloyl-D-alanyl-D-alanine synthetase (EC 6.3.2.15), no gene assigned.
- Undecaprenyl phosphate + UDP-N-acetylmuramoyl-L-alanyl-D-glutamyl-meso-2,6-diaminopimeloyl-D-alanyl-D-alanine => Undecaprenyl-diphospho-N-acetylmuramoyl-L-alanyl-D-glutamyl-meso-2,6-diaminopimeloyl-D-alanyl-D-alanine + UMP in the cytosol. phospho-N-acetylmuramoyl-pentapeptide-transferase (meso-2,6-diaminopimelate) (EC 2.7.8.13), encoded by B765_RS0114060.
- UDP-N-acetyl-alpha-D-glucosamine(2-) + Undecaprenyl-diphospho-N-acetylmuramoyl-L-alanyl-D-glutamyl-meso-2,6-diaminopimeloyl-D-alanyl-D-alanine => H+ + Undecaprenyl-diphospho-N-acetylmuramoyl-(N-acetylglucosamine)-L-ala-D-glu-meso-2,6-diaminopimeloyl-D-ala-D-ala + UDP in the cytosol. UDP-N-acetylglucosamine-N-acetylmuramyl-(pentapeptide)pyrophosphoryl-undecaprenol N-acetylglucosamine transferase (EC 2.4.1.227), encoded by B765_RS0105185.
- ATP + Ammonium + Undecaprenyl-diphospho-N-acetylmuramoyl-(N-acetylglucosamine)-L-ala-D-glu-meso-2,6-diaminopimeloyl-D-ala-D-ala => ADP + H+ + phosphate + Undecaprenyl-diphospho-N-acetylmuramoyl-(N-acetylglucosamine)-L-alanyl-D-glutaminyl-meso-2,6-diaminopimeloyl-D-alanyl-D-alanine in the cytosol. glutamine synthetase (uaagmda) (EC 6.3.1.2), encoded by B765_RS0117765.
- Peptidoglycan polymer (n-1 subunits) + H+ + Undecaprenyl-diphospho-N-acetylmuramoyl-(N-acetylglucosamine)-L-ala-D-glu-meso-2,6-diaminopimeloyl-D-ala-D-ala => Peptidoglycan polymer (n subunits) + CO2 + Undecaprenyl diphosphate in the cytosol. Peptidoglycan subunit synthesis, encoded by B765_RS0114075 or B765_RS0107125.
- H2O + Undecaprenyl diphosphate => H+ + phosphate + Undecaprenyl phosphate in the cytosol. undecaprenyl-diphosphatase (EC 3.6.1.27), encoded by B765_RS0118365.
- UDP-N-acetylmuramoyl-L-alanyl-gamma-D-glutamyl-L-lysyl-D-alanyl-D-alanine + Undecaprenyl phosphate => Undecaprenyl-diphospho-N-acetylmuramoyl-L-alanyl-gamma-D-glutamyl-L-lysyl-D-alanyl-D-alanine + UMP in the cytosol. phospho-N-acetylmuramoyl-pentapeptide-transferase (gamma-glutamate) (EC 2.7.8.13), encoded by B765_RS0114060.
- Undecaprenyl-diphospho-N-acetylmuramoyl-L-alanyl-gamma-D-glutamyl-L-lysyl-D-alanyl-D-alanine + UDP-N-acetyl-alpha-D-glucosamine(2-) => H+ + Undecaprenyl-diphospho-N-acetylmuramoyl-(N-acetylglucosamine)-L-alanyl-gamma-D-glutamyl-L-lysyl-D-alanyl-D-alanine + UDP in the cytosol. UDP-N-acetylglucosamine-N-acetylmuramyl-(pentapeptide)pyrophosphoryl-undecaprenol N-acetylglucosamine transferase (EC 2.4.1.227), encoded by B765_RS0105185.
- ATP + Ammonium + Undecaprenyl-diphospho-N-acetylmuramoyl-(N-acetylglucosamine)-L-alanyl-gamma-D-glutamyl-L-lysyl-D-alanyl-D-alanine => ADP + H+ + phosphate + Undecaprenyl-diphospho-N-acetylmuramoyl-(N-acetylglucosamine)-L-alanyl-D-isoglutaminyl-L-lysyl-D-alanyl-D-alanine in the cytosol. glutamine synthetase (uaaGgla) (EC 6.3.1.2), encoded by B765_RS0117765.
- Farnesyl diphosphate + 8 Isopentenyl diphosphate => 8 Diphosphate + Undecaprenyl diphosphate in the cytosol. Undecaprenyl diphosphate synthase (EC 2.5.1.31), encoded by B765_RS0103265.
- 2-Octaprenyl-6-methoxy-1,4-benzoquinone + S-Adenosyl-L-methionine => 2-Octaprenyl-3-methyl-6-methoxy-1,4-benzoquinone + S-Adenosyl-L-homocysteine + H+ in the cytosol. URFGTT (EC 2.1.1.-), encoded by 1221269.3.1769_13.peg.

Subsystem: Cell wall biosynthesis